bin_36_metaspades (gzampieri/coco_paper): Amino acids and related molecules
Organism: an organism or community that the file does not name
10 reactions and 7 genes.
The model file names no subsystems; reactions are grouped by the subsystem or pathway that their identifiers have in BiGG, VMH, KEGG or MetaCyc, so a group may be only a fragment of its pathway.

1. Acetylornithine deacetylase (ACODA_1), EC 3.5.1.14, 3.5.1.16
   N2-Acetyl-L-ornithine + H2O -> Acetate + L Ornithine  (cytosol)
   Genes: bin_36_metaspades__4_100

2. Ornithine transaminase (ORNTA_1), EC 2.6.1.13
   2-Oxoglutarate + L Ornithine -> L-Glutamate + L-Glutamate 5-semialdehyde  (cytosol)

3. Histidinol phosphate transaminase (HSTPTr), EC 2.6.1.9
   L-Glutamate + 3-(Imidazol-4-yl)-2-oxopropyl phosphate -> 2-Oxoglutarate + H+ + L-Histidinol phosphate  (cytosol)
   Genes: bin_36_metaspades__3_176

4. Dihydroxy acid dehydratase  2 3 dihydroxy 3 methylpentanoate (DHAD3)
   (R)-2,3-Dihydroxy-3-methylpentanoate -> H2O + R 2 Oxo 3 methylpentanoate  (cytosol)

5. Isoleucine dehydrogenase (ILEDHr), EC 1.4.1.20, 1.4.1.9
   H2O + L-Isoleucine + Nicotinamide adenine dinucleotide <-> H+ + Nicotinamide adenine dinucleotide - reduced + Ammonium + R 2 Oxo 3 methylpentanoate  (cytosol)
   Genes: bin_36_metaspades__1_19

6. Imidazole glycerol 3 phosphate synthase (IG3PS_1), EC 2.4.2.-, 4.1.3.-, 4.3.2.
   L-Glutamine + 5-[(5-phospho-1-deoxyribulos-1-ylamino)methylideneamino]-1-(5-phosphoribosyl)imidazole-4-carboxamide -> 5-Amino-1-(5-Phospho-D-ribosyl)imidazole-4-carboxamide + D-erythro-1-(Imidazol-4-yl)glycerol 3-phosphate + L-Glutamate + 2 H+  (cytosol)
   Genes: bin_36_metaspades__3_331

7. Imidazoleglycerol phosphate dehydratase (IGPDH_1), EC 4.2.1.19
   D-erythro-1-(Imidazol-4-yl)glycerol 3-phosphate + H+ -> H2O + 3-(Imidazol-4-yl)-2-oxopropyl phosphate  (cytosol)
   Genes: bin_36_metaspades__3_328

8. Imidazolonepropionase (IZPN_1), EC 3.5.2, 3.5.2.7
   H2O + 4-Imidazolone-5-propanoate -> N-Formimidoyl-L-glutamate  (cytosol)
   Genes: bin_36_metaspades__3_207

9. Phosphoribosyl AMP cyclohydrolase (PRAMPC_1), EC 3.5.4.19
   H+ + H2O + 1-(5-Phosphoribosyl)-AMP -> 1-(5-Phosphoribosyl)-5-[(5-phosphoribosylamino)methylideneamino]imidazole-4-carboxamide  (cytosol)
   Genes: bin_36_metaspades__3_332

10. O succinylhomoserine lyase  methanethiol (SHSL3), EC 4.2.99.9
   O-Succinyl-L-homoserine + Methanethiol -> H+ + L-Methionine + Succinate  (cytosol)

Genes: bin_36_metaspades__4_100, bin_36_metaspades__3_176, bin_36_metaspades__3_331, bin_36_metaspades__3_328, bin_36_metaspades__1_19, bin_36_metaspades__3_207, bin_36_metaspades__3_332